One subsystem of AGORA2 Enterococcus faecalis ERV72, a genome-scale metabolic model of Enterococcus faecalis ERV72, version 2.01: 5 reactions and 3 genes.

reaction | equation | compartment | EC | gene rule | PMID
UDP-apiose:apigenin 7-O-beta-D-glucoside 2-O-beta-D-apiofuranosyltransferase | Apigenin 7-O-beta-D-glucoside + UDP-apiose ⇌ Apigenin 7-O-[beta-D-apiosyl-(1->2)-beta-D-glucoside] + proton + UDP | cytosol | - | HMPREF1339_RS05845 | -
Digalacturonate hydrolase | Digalacturonate + Water ⇌ 2 D-Galacturonate | cytosol | - | HMPREF1339_RS14690 or WP_002382265.1 | -
Beta-2-1 fructan degradation, extracellular | 2 Water + Kestose (2 fru, 1 glc inulin-type fructo-oligosaccharide) → 2 D-Fructose + D-glucose | extracellular space | 3.2.1.65 | - | -
Beta-2-1 fructan degradation, extracellular | 4 Water + Kestopentaose (4 fru, 1 glc inulin-type fructo-oligosaccharide) → 4 D-Fructose + D-glucose | extracellular space | 3.2.1.65 | - | -
Beta-2-1 fructan degradation, extracellular | 3 Water + Kestotetraose (3 fru, 1 glc inulin-type fructo-oligosaccharide) → 3 D-Fructose + D-glucose | extracellular space | 3.2.1.65 | - | -

Subsystem: Plant polysaccharide degradation